One subsystem of 339862.0 (lanl/friendlyNets), a genome-scale metabolic model of Desulfosporosinus youngiae: 3 reactions and 3 genes.
The model file names no subsystems; reactions are grouped by the subsystem or pathway that their identifiers have in BiGG, VMH, KEGG or MetaCyc, so a group may be only a fragment of its pathway.

reaction | equation | compartment | EC | gene rule | PMID
Sedoheptulose 1,7-bisphosphate D-glyceraldehyde-3-phosphate-lyase | Sedoheptulose 1,7-bisphosphate ⇌ D-Erythrose4-phosphate + Glycerone-phosphate | cytosol | 4.1.2.-, 4.1.2.13 | EHQ92283.1 | -
D-Fructose 6-phosphate:D-glyceraldehyde-3-phosphate glycolaldehyde transferase | D-fructose-6-phosphate + Glyceraldehyde3-phosphate ⇌ D-Xylulose5-phosphate + D-Erythrose4-phosphate | cytosol | 2.2.1.1 | EHQ92234.1 or EHQ92233.1 | -
D-fructose-6-phosphate D-erythrose-4-phosphate-lyase (adding phosphate, acetyl-phosphate-forming) | 6-O-phosphonato-beta-D-fructofuranose + Phosphate → H2O + Acetylphosphate + D-Erythrose4-phosphate | cytosol | 4.1.2.22 | - | -

Genes: EHQ92283.1, EHQ92234.1, EHQ92233.1

Subsystem: Carbon fixation in photosynthetic organisms